One subsystem of Recon2.2_FBC_gene_names_fixed (PhysiCelldFBA/dfba_sbml_models), a genome-scale metabolic model of an organism or community that the file does not name: 52 reactions and 17 genes.
The model file names no subsystems; reactions are grouped by the subsystem or pathway that their identifiers have in BiGG, VMH, KEGG or MetaCyc, so a group may be only a fragment of its pathway.

1. RE1582
   Estrone cytosol + H+ + NADPH(4-) + dioxygen -> 4-hydroxyestrone + H2O + NADP(3-)  (lysosome)

2. RE1582
   Estrone cytosol + H+ + NADPH(4-) + dioxygen -> 4-hydroxyestrone + H2O + NADP(3-)  (endoplasmic reticulum)
   Genes: (HGNC_17449 and HGNC_9208) or (HGNC_2593 and HGNC_9208) or (HGNC_2595 and HGNC_9208) or (HGNC_2640 and HGNC_9208)

3. RE3111
   androst-5-ene-3beta,17beta-diol + NAD(1-) + NADPH(4-) <-> 17beta-hydroxy-5alpha-androstan-3-one + NADH(2-) + NADP(3-)  (endoplasmic reticulum)
   Genes: HGNC_5217 or HGNC_5218

4. RE1587, EC 1.14.14.1
   Estrone cytosol + H+ + NADPH(4-) + dioxygen -> 2-hydroxyestrone + H2O + NADP(3-)  (lysosome)

5. RE1587, EC 1.14.14.1
   Estrone cytosol + H+ + NADPH(4-) + dioxygen -> 2-hydroxyestrone + H2O + NADP(3-)  (endoplasmic reticulum)
   Genes: (HGNC_17449 and HGNC_9208) or (HGNC_2593 and HGNC_9208) or (HGNC_2595 and HGNC_9208) or (HGNC_2640 and HGNC_9208) or (HGNC_2652 and HGNC_9208)

6. RE1630, EC 2.1.1.6
   2-hydroxyestrone + S-adenosyl-L-methionine <-> 2-methoxyestrone + S-adenosyl-L-homocysteine + H+  (endoplasmic reticulum)

7. RE1635
   17beta-estradiol-2,3-quinone + glutathionate(1-) <-> 2-hydroxy-17beta-estradiol-4-S-glutathione  (mitochondrion)
   Genes: HGNC_16906 or HGNC_4643 or HGNC_7061

8. RE1635
   17beta-estradiol-2,3-quinone + glutathionate(1-) <-> 2-hydroxy-17beta-estradiol-4-S-glutathione  (endoplasmic reticulum)
   Genes: HGNC_7061 or HGNC_7063 or HGNC_7064

9. RE1635
   17beta-estradiol-2,3-quinone + glutathionate(1-) <-> 2-hydroxy-17beta-estradiol-4-S-glutathione  (peroxisome)
   Genes: HGNC_16906

10. RE1699
   estrone-2,3-semiquinone + 2 H2O + 3 dioxygen -> estrone-2,3-quinone + 4 H+ + 4 superoxide  (cytoplasm)

11. RE1815
   estrone-2,3-quinone + glutathionate(1-) <-> 2-hydroxyestrone-1-S-glutathione  (cytoplasm)

12. RE2319
   estrone-2,3-quinone + glutathionate(1-) <-> 2-hydroxyestrone-4-S-glutathione  (cytoplasm)

13. RE1700
   estrone-3,4-semiquinone + 2 H2O + 3 dioxygen -> estrone-3,4-quinone + 4 H+ + 4 superoxide  (cytoplasm)

14. RE1817
   estrone-3,4-quinone + glutathionate(1-) <-> 4-hydroxyestrone-2-S-glutathione  (cytoplasm)

15. RE1701
   17beta-estradiol-2,3-semiquinone + 2 H2O + 3 dioxygen -> 17beta-estradiol-2,3-quinone + 4 H+ + 4 superoxide  (cytoplasm)

16. RE1635
   17beta-estradiol-2,3-quinone + glutathionate(1-) <-> 2-hydroxy-17beta-estradiol-4-S-glutathione  (cytoplasm)

17. RE2318
   17beta-estradiol-2,3-quinone + glutathionate(1-) <-> 2-hydroxy-17beta-estradiol-1-S-glutathione  (cytoplasm)

18. RE1702
   17beta-estradiol-3,4-semiquinone + 2 H2O + 3 dioxygen -> 17beta-estradiol-3,4-quinone + 4 H+ + 4 superoxide  (cytoplasm)

19. RE1816
   17beta-estradiol-3,4-quinone + glutathionate(1-) <-> 4-hydroxy-17beta-estradiol-2-S-glutathione  (cytoplasm)

20. RE1815
   estrone-2,3-quinone + glutathionate(1-) <-> 2-hydroxyestrone-1-S-glutathione  (mitochondrion)
   Genes: HGNC_16906 or HGNC_4643 or HGNC_7061

21. RE1815
   estrone-2,3-quinone + glutathionate(1-) <-> 2-hydroxyestrone-1-S-glutathione  (endoplasmic reticulum)
   Genes: HGNC_7061 or HGNC_7063 or HGNC_7064

22. RE1815
   estrone-2,3-quinone + glutathionate(1-) <-> 2-hydroxyestrone-1-S-glutathione  (peroxisome)
   Genes: HGNC_16906

23. RE1816
   17beta-estradiol-3,4-quinone + glutathionate(1-) <-> 4-hydroxy-17beta-estradiol-2-S-glutathione  (mitochondrion)
   Genes: HGNC_16906 or HGNC_4643 or HGNC_7061

24. RE1816
   17beta-estradiol-3,4-quinone + glutathionate(1-) <-> 4-hydroxy-17beta-estradiol-2-S-glutathione  (endoplasmic reticulum)
   Genes: HGNC_7061 or HGNC_7063 or HGNC_7064

25. RE1816
   17beta-estradiol-3,4-quinone + glutathionate(1-) <-> 4-hydroxy-17beta-estradiol-2-S-glutathione  (peroxisome)
   Genes: HGNC_16906

26. RE1817
   estrone-3,4-quinone + glutathionate(1-) <-> 4-hydroxyestrone-2-S-glutathione  (mitochondrion)
   Genes: HGNC_16906 or HGNC_4643 or HGNC_7061

27. RE1817
   estrone-3,4-quinone + glutathionate(1-) <-> 4-hydroxyestrone-2-S-glutathione  (endoplasmic reticulum)
   Genes: HGNC_7061 or HGNC_7063 or HGNC_7064

28. RE1817
   estrone-3,4-quinone + glutathionate(1-) <-> 4-hydroxyestrone-2-S-glutathione  (peroxisome)
   Genes: HGNC_16906

29. RE2235, EC 1.14.13.-, 1.14.14.1
   Estrone cytosol + H+ + NADPH(4-) + dioxygen -> 16alpha-hydroxyestrone + H2O + NADP(3-)  (endoplasmic reticulum)
   Genes: (HGNC_2638 and HGNC_9208) or (HGNC_2637 and HGNC_9208)

30. RE2318
   17beta-estradiol-2,3-quinone + glutathionate(1-) <-> 2-hydroxy-17beta-estradiol-1-S-glutathione  (mitochondrion)
   Genes: HGNC_16906 or HGNC_4643 or HGNC_7061

31. RE2318
   17beta-estradiol-2,3-quinone + glutathionate(1-) <-> 2-hydroxy-17beta-estradiol-1-S-glutathione  (endoplasmic reticulum)
   Genes: HGNC_7061 or HGNC_7063 or HGNC_7064

32. RE2318
   17beta-estradiol-2,3-quinone + glutathionate(1-) <-> 2-hydroxy-17beta-estradiol-1-S-glutathione  (peroxisome)
   Genes: HGNC_16906

33. RE2319
   estrone-2,3-quinone + glutathionate(1-) <-> 2-hydroxyestrone-4-S-glutathione  (mitochondrion)
   Genes: HGNC_16906 or HGNC_4643 or HGNC_7061

34. RE2319
   estrone-2,3-quinone + glutathionate(1-) <-> 2-hydroxyestrone-4-S-glutathione  (endoplasmic reticulum)
   Genes: HGNC_7061 or HGNC_7063 or HGNC_7064

35. RE2319
   estrone-2,3-quinone + glutathionate(1-) <-> 2-hydroxyestrone-4-S-glutathione  (peroxisome)
   Genes: HGNC_16906

36. RE3013, EC 1.14.14.1
   17beta-estradiol + H+ + NADPH(4-) + dioxygen -> 2-hydroxy-17beta-estradiol + H2O + NADP(3-)  (endoplasmic reticulum)
   Genes: (HGNC_17449 and HGNC_9208) or (HGNC_2593 and HGNC_9208) or (HGNC_2595 and HGNC_9208) or (HGNC_2615 and HGNC_9208) or (HGNC_2640 and HGNC_9208)

37. RE3111
   androst-5-ene-3beta,17beta-diol + NAD(1-) + NADPH(4-) <-> 17beta-hydroxy-5alpha-androstan-3-one + NADH(2-) + NADP(3-)  (mitochondrion)
   Genes: HGNC_5217 or HGNC_5218

38. RE3220
   androsterone + H+ + sulfate <-> androsterone sulfate + H2O  (cytoplasm)
   Genes: HGNC_11425

39. RE1582
   Estrone cytosol + H+ + NADPH(4-) + dioxygen -> 4-hydroxyestrone + H2O + NADP(3-)  (cytoplasm)

40. RE1629
   4-hydroxyestrone + S-adenosyl-L-methionine <-> 4-methoxyestrone + S-adenosyl-L-homocysteine + H+  (cytoplasm)

41. RE1627
   2-hydroxy-17beta-estradiol + S-adenosyl-L-methionine <-> 2-hydroxy-3-methoxy-17beta-estradiol + S-adenosyl-L-homocysteine + H+  (cytoplasm)

42. RE1628
   4-hydroxy-17beta-estradiol + S-adenosyl-L-methionine <-> 2-methoxy-17beta-estradiol + S-adenosyl-L-homocysteine + H+  (cytoplasm)

43. RE2386, EC 2.1.1.6
   2-hydroxy-17beta-estradiol + S-adenosyl-L-methionine <-> 2-methoxy-17beta-estradiol + S-adenosyl-L-homocysteine + H+  (cytoplasm)

44. RE1630, EC 2.1.1.6
   2-hydroxyestrone + S-adenosyl-L-methionine <-> 2-methoxyestrone + S-adenosyl-L-homocysteine + H+  (cytoplasm)

45. RE1631
   2-hydroxyestrone + S-adenosyl-L-methionine <-> 2-hydroxy-3-methoxyestrone + S-adenosyl-L-homocysteine + H+  (cytoplasm)

46. RE3108
   5alpha-androstane-3alpha,17beta-diol + NADP(3-) <-> 17beta-hydroxy-5alpha-androstan-3-one + H+ + NADPH(4-)  (cytoplasm)

47. RE3111
   androst-5-ene-3beta,17beta-diol + NAD(1-) + NADPH(4-) <-> 17beta-hydroxy-5alpha-androstan-3-one + NADH(2-) + NADP(3-)  (cytoplasm)

48. RE3218
   17beta-hydroxy-5alpha-androstan-3-one + H+ + sulfate <-> 5alpha-Dihydrotestosterone sulfate + H2O  (cytoplasm)
   Genes: HGNC_11425

49. RE1587, EC 1.14.14.1
   Estrone cytosol + H+ + NADPH(4-) + dioxygen -> 2-hydroxyestrone + H2O + NADP(3-)  (cytoplasm)

50. RE1632
   17beta-estradiol + H+ + NADPH(4-) + dioxygen -> 4-hydroxy-17beta-estradiol + H2O + NADP(3-)  (cytoplasm)

51. RE2235, EC 1.14.13.-, 1.14.14.1
   Estrone cytosol + H+ + NADPH(4-) + dioxygen -> 16alpha-hydroxyestrone + H2O + NADP(3-)  (cytoplasm)

52. RE3013, EC 1.14.14.1
   17beta-estradiol + H+ + NADPH(4-) + dioxygen -> 2-hydroxy-17beta-estradiol + H2O + NADP(3-)  (cytoplasm)

Subsystem: ANDROGEN AND ESTROGEN SYNTHESIS AND METABOLISM